Transport, Inner Membrane in an organism or community that the file does not name
Subsystem of GCF_001422545 (apachecolab/GEM-Generation-Pipeline), a genome-scale metabolic model of an organism or community that the file does not name. It holds 180 reactions and 60 genes.
The model file names no subsystems; reactions are grouped by the subsystem or pathway that their identifiers have in BiGG, VMH, KEGG or MetaCyc, so a group may be only a fragment of its pathway.

- 1,2-Diacyl-sn-glycerol (didodecanoyl, n-C12:0) [periplasm] => 1,2-Diacyl-sn-glycerol (didodecanoyl, n-C12:0) [cytosol]. 1,2 diacylglycerol transport via flipping (periplasm to cytoplasm, n-C12:0), no gene assigned.
- 1,2-Diacyl-sn-glycerol (ditetradecanoyl, n-C14:0) [periplasm] => 1,2-Diacyl-sn-glycerol (ditetradecanoyl, n-C14:0) [cytosol]. 1,2 diacylglycerol transport via flipping (periplasm to cytoplasm, n-C14:0), no gene assigned.
- 1,2-Diacyl-sn-glycerol (ditetradec-7-enoyl, n-C14:1) [periplasm] => 1,2-Diacyl-sn-glycerol (ditetradec-7-enoyl, n-C14:1) [cytosol]. 1,2 diacylglycerol transport via flipping (periplasm to cytoplasm, n-C14:1), no gene assigned.
- 1,2-Diacyl-sn-glycerol (dihexadecanoyl, n-C16:0) [periplasm] => 1,2-Diacyl-sn-glycerol (dihexadecanoyl, n-C16:0) [cytosol]. 1,2 diacylglycerol transport via flipping (periplasm to cytoplasm, n-C16:0), no gene assigned.
- 1,2-Diacyl-sn-glycerol (dihexadec-9-enoyl, n-C16:1) [periplasm] => 1,2-Diacyl-sn-glycerol (dihexadec-9-enoyl, n-C16:1) [cytosol]. 1,2 diacylglycerol transport via flipping (periplasm to cytoplasm, n-C16:1), no gene assigned.
- 1,2-Diacyl-sn-glycerol (dioctadecanoyl, n-C18:0) [periplasm] => 1,2-Diacyl-sn-glycerol (dioctadecanoyl, n-C18:0) [cytosol]. 1,2 diacylglycerol transport via flipping (periplasm to cytoplasm, n-C18:0), no gene assigned.
- 1,2-Diacyl-sn-glycerol (dioctadec-11-enoyl, n-C18:1) [periplasm] => 1,2-Diacyl-sn-glycerol (dioctadec-11-enoyl, n-C18:1) [cytosol]. 1,2 diacylglycerol transport via flipping (periplasm to cytoplasm, n-C18:1), no gene assigned.
- 1,4-alpha-D-glucan [periplasm] + ATP [cytosol] + H2O [cytosol] => 1,4-alpha-D-glucan [cytosol] + ADP [cytosol] + H+ [cytosol] + Phosphate [cytosol]. 1,4-alpha-D-glucan transport via ABC system (periplasm), no gene assigned.
- 2,5-diketo-D-gluconate [periplasm] + H+ [periplasm] => 2,5-diketo-D-gluconate [cytosol] + H+ [cytosol]. 2 5 diketo D gluconate transport via proton symport  reversible  periplasm, no gene assigned.
- 2-Acyl-sn-glycero-3-phosphoethanolamine (n-C12:0) [periplasm] => 2-Acyl-sn-glycero-3-phosphoethanolamine (n-C12:0) [cytosol]. 2-Acyl-sn-glycero-3-phosphoethanolamine (n-C12:0) transporter via facilitated diffusion (periplasm), no gene assigned.
- 2-Acyl-sn-glycero-3-phosphoethanolamine (n-C14:1) [periplasm] => 2-Acyl-sn-glycero-3-phosphoethanolamine (n-C14:1) [cytosol]. 2-Acyl-sn-glycero-3-phosphoethanolamine (n-C14:1) transporter via facilitated diffusion (periplasm), no gene assigned.
- 2-Acyl-sn-glycero-3-phosphoglycerol (n-C12:0) [periplasm] => 2-Acyl-sn-glycero-3-phosphoglycerol (n-C12:0) [cytosol]. 2-Acyl-sn-glycero-3-phosphoglycerol (n-C12:0) transporter via facilitated diffusion (periplasm), no gene assigned.
- 2-Acyl-sn-glycero-3-phosphoglycerol (n-C14:0) [periplasm] => 2-Acyl-sn-glycero-3-phosphoglycerol (n-C14:0) [cytosol]. 2-Acyl-sn-glycero-3-phosphoglycerol (n-C14:0) transporter via facilitated diffusion (periplasm), no gene assigned.
- 2-Acyl-sn-glycero-3-phosphoglycerol (n-C14:1) [periplasm] => 2-Acyl-sn-glycero-3-phosphoglycerol (n-C14:1) [cytosol]. 2-Acyl-sn-glycero-3-phosphoglycerol (n-C14:1) transporter via facilitated diffusion (periplasm), no gene assigned.
- 2-Acyl-sn-glycero-3-phosphoglycerol (n-C16:0) [periplasm] => 2-Acyl-sn-glycero-3-phosphoglycerol (n-C16:0) [cytosol]. 2-Acyl-sn-glycero-3-phosphoglycerol (n-C16:0) transporter via facilitated diffusion (periplasm), no gene assigned.
- 2-Acyl-sn-glycero-3-phosphoglycerol (n-C16:1) [periplasm] => 2-Acyl-sn-glycero-3-phosphoglycerol (n-C16:1) [cytosol]. 2-Acyl-sn-glycero-3-phosphoglycerol (n-C16:1) transporter via facilitated diffusion (periplasm), no gene assigned.
- 2-Acyl-sn-glycero-3-phosphoglycerol (n-C18:0) [periplasm] => 2-Acyl-sn-glycero-3-phosphoglycerol (n-C18:0) [cytosol]. 2-Acyl-sn-glycero-3-phosphoglycerol (n-C18:0) transporter via facilitated diffusion (periplasm), no gene assigned.
- 2-Acyl-sn-glycero-3-phosphoglycerol (n-C18:1) [periplasm] => 2-Acyl-sn-glycero-3-phosphoglycerol (n-C18:1) [cytosol]. 2-Acyl-sn-glycero-3-phosphoglycerol (n-C18:1) transporter via facilitated diffusion (periplasm), no gene assigned.
- 2-Dehydro-D-gluconate [periplasm] + H+ [periplasm] => 2-Dehydro-D-gluconate [cytosol] + H+ [cytosol]. 2 ketogluconate transporter, no gene assigned.
- 3-Oxoadipate [periplasm] + H+ [periplasm] => 3-Oxoadipate [cytosol] + H+ [cytosol]. 3OXOADPt LPAREN pp RPAREN, encoded by WP_056848096.1.
- 3,4-Dihydroxybenzoate [periplasm] + H+ [periplasm] => 3,4-Dihydroxybenzoate [cytosol] + H+ [cytosol]. 3,4DHBZ1t LPAREN pp RPAREN, no gene assigned.
- 4-Hydroxybenzoate [cytosol] + H+ [periplasm] => 4-Hydroxybenzoate [periplasm] + H+ [cytosol]. 4-hydroxybenzoate transport out via antiporter, encoded by WP_056850624.1.
- 4 Oxopentanoate [periplasm] + Sodium [periplasm] => 4 Oxopentanoate [cytosol] + Sodium [cytosol]. 4 Oxopentanoate transport via Na symport, no gene assigned.
- 5-Dehydro-D-gluconate [periplasm] + H+ [periplasm] => 5-Dehydro-D-gluconate [cytosol] + H+ [cytosol]. 5-Dehydro-D-gluconate transport via proton symport, reversible (periplasm), encoded by WP_056851634.1.
- Acetaldehyde [periplasm] <=> Acetaldehyde [cytosol]. Acetaldehyde reversible transport (periplasm), spontaneous (no gene).
- Acetate [periplasm] + H+ [periplasm] => Acetate [cytosol] + H+ [cytosol]. Acetate reversible transport via proton symport (periplasm), no gene assigned.
- Adenosine [periplasm] + H+ [periplasm] => Adenosine [cytosol] + H+ [cytosol]. Adenosine transport in via proton symport (periplasm), encoded by WP_056848786.1.
- 2-Oxoglutarate [periplasm] + H+ [periplasm] => 2-Oxoglutarate [cytosol] + H+ [cytosol]. 2-oxoglutarate reversible transport via symport (periplasm), encoded by WP_056848096.1 or WP_200926305.1.
- D-Alanyl-D-alanine [periplasm] + ATP [cytosol] + H2O [cytosol] => ADP [cytosol] + D-Alanyl-D-alanine [cytosol] + H+ [cytosol] + Phosphate [cytosol]. D-alanyl-D-alanine (DalaDala) transport via ABC system (periplasm), encoded by WP_056851982.1.
- Ampicillin [periplasm] => Ampicillin [cytosol]. Ampicilin transport  periplasm, no gene assigned.
- Arsenite [cytosol] + Sodium [periplasm] => Arsenite [periplasm] + Sodium [cytosol]. Arsenite transporter via sodium antiport (periplasm), encoded by WP_056851620.1.
- L-Aspartate [periplasm] + ATP [cytosol] + H2O [cytosol] => ADP [cytosol] + L-Aspartate [cytosol] + H+ [cytosol] + Phosphate [cytosol]. L-aspartate transport via ABC system (periplasm) (EC 3.6.3.21), encoded by WP_056850643.1.
- L-Aspartate [periplasm] + 2 H+ [periplasm] => L-Aspartate [cytosol] + 2 H+ [cytosol]. Aspartate transport via proton symport (2 H) (periplasm), encoded by WP_200926421.1.
- Butyrate (n-C4:0) [periplasm] + H+ [periplasm] => Butyrate (n-C4:0) [cytosol] + H+ [cytosol]. Butyrate transport via proton symport, reversible (periplasm), no gene assigned.
- Benzoate [periplasm] + H+ [periplasm] => Benzoate [cytosol] + H+ [cytosol]. Benzoate transport in via proton symport (periplasm), encoded by WP_056849010.1.
- 1,5-Diaminopentane [cytosol] + H+ [periplasm] + L-Lysine [periplasm] => 1,5-Diaminopentane [periplasm] + H+ [cytosol] + L-Lysine [cytosol]. Lysine/Cadaverine antiporter (periplasm), no gene assigned.
- Catechol [periplasm] <=> Catechol [cytosol]. Catechol transport via diffusion   periplasm, no gene assigned.
- ATP [cytosol] + Cys Gly [periplasm] + H2O [cytosol] => ADP [cytosol] + Cys Gly [cytosol] + H+ [cytosol] + Phosphate [cytosol]. L-Cysteinylglycine (Cys-Gly) transport via ABC system (periplasm), encoded by WP_056851982.1.
- Chloramphenicol [periplasm] => Chloramphenicol [cytosol]. Chloramphenicol transport via diffusion  periplasm to cytosol, no gene assigned.
- CO2 [periplasm] <=> CO2 [cytosol]. CO2 transporter via diffusion (periplasm), spontaneous (no gene).
- Creatine cytosol [periplasm] + H+ [periplasm] => Creatine cytosol [cytosol] + H+ [cytosol]. Creatine transport via proton symport  reversible  periplasm, encoded by WP_056848096.1.
- ATP [cytosol] + L-Carnitine [periplasm] + H2O [cytosol] => ADP [cytosol] + L-Carnitine [cytosol] + H+ [cytosol] + Phosphate [cytosol]. L-carnitine transport via ABC system (periplasm), encoded by WP_056850033.1 or WP_056850177.1.
- L-Carnitine [periplasm] + H+ [periplasm] => L-Carnitine [cytosol] + H+ [cytosol]. L-carnitine outward transport (H+ antiport), encoded by WP_056848096.1.
- ATP [cytosol] + Crotonobetaine [periplasm] + H2O [cytosol] => ADP [cytosol] + Crotonobetaine [cytosol] + H+ [cytosol] + Phosphate [cytosol]. Crotonobetaine transport via ABC system (periplasm), encoded by WP_056850033.1.
- Crotonobetaine [periplasm] + H+ [periplasm] <=> Crotonobetaine [cytosol] + H+ [cytosol]. Cronobetaine outward transport (H+ antiport), encoded by WP_056848096.1.
- ATP [cytosol] + Copper [periplasm] + H2O [cytosol] => ADP [cytosol] + Copper [cytosol] + H+ [cytosol] + Phosphate [cytosol]. Copper transport via ABC system (periplasm) (EC 3.6.3.4), encoded by WP_056849930.1.
- Hydrogen cyanide [periplasm] + H+ [periplasm] => Hydrogen cyanide [cytosol] + H+ [cytosol]. Cyanate transport via proton symport  periplasm, no gene assigned.
- Cytidine [periplasm] + H+ [periplasm] => Cytidine [cytosol] + H+ [cytosol]. Cytidine transport in via proton symport (periplasm), encoded by WP_056848786.1.
- Carbon monoxide [periplasm] <=> Carbon monoxide [cytosol]. Co transport via diffusion (periplasm to cytosol), spontaneous (no gene).
- Deoxyadenosine [periplasm] + H+ [periplasm] => Deoxyadenosine [cytosol] + H+ [cytosol]. Deoxyadenosine transport in via proton symport (periplasm), encoded by WP_056848786.1.
- D-Alanine [periplasm] + H+ [periplasm] => D-Alanine [cytosol] + H+ [cytosol]. D-alanine transport in via proton symport (periplasm), no gene assigned.
- Deoxycytidine [periplasm] + H+ [periplasm] => Deoxycytidine [cytosol] + H+ [cytosol]. Deoxycytidine transport in via proton symport (periplasm), encoded by WP_056848786.1.
- Deoxyguanosine [periplasm] + H+ [periplasm] => Deoxyguanosine [cytosol] + H+ [cytosol]. Deoxyguanosine transport in via proton symport (periplasm), encoded by WP_056848786.1.
- Deoxyinosine [periplasm] + H+ [periplasm] => Deoxyinosine [cytosol] + H+ [cytosol]. Deoxyinosine transport in via proton symport (periplasm), encoded by WP_056848786.1.
- Deoxyuridine [periplasm] + H+ [periplasm] => Deoxyuridine [cytosol] + H+ [cytosol]. Deoxyuridine transport in via proton symport (periplasm), encoded by WP_056848786.1.
- Ethanol [periplasm] <=> Ethanol [cytosol]. Ethanol reversible transport via diffusion (periplasm), spontaneous (no gene).
- 3-Methylbutanoic acid [periplasm] + ATP [cytosol] + CoA [cytosol] + H+ [periplasm] => AMP [cytosol] + H+ [cytosol] + Isovaleryl-CoA [cytosol] + Diphosphate [cytosol]. Fatty-acid--CoA ligase (isovalerate transport via vectoral Co-A coupling), no gene assigned.
- ATP [cytosol] + CoA [cytosol] + H+ [periplasm] + Pentanoate [periplasm] => AMP [cytosol] + H+ [cytosol] + Diphosphate [cytosol] + Pentanoyl-CoA [cytosol]. Fatty-acid--CoA ligase (pentanoate / valerate transport via vectoral Co-A coupling), no gene assigned.
- Iron (Fe3+) [periplasm] + GTP [cytosol] + H2O [cytosol] => Iron (Fe3+) [cytosol] + GDP [cytosol] + H+ [cytosol] + Phosphate [cytosol]. Iron (III) transport via ABC system (GTP) (periplasm), encoded by WP_056850417.1.
- ATP [cytosol] + Enterochelin [cytosol] + H2O [cytosol] => ADP [cytosol] + Enterochelin [periplasm] + H+ [cytosol] + Phosphate [cytosol]. Enterochelin transport2 via ABC system periplasm, encoded by WP_056848244.1.
- Enterochelin [cytosol] + H+ [periplasm] => Enterochelin [periplasm] + H+ [cytosol]. Enterochelin transport (secretion), encoded by WP_056851108.1.
- L-Fucose [periplasm] + H+ [periplasm] => L-Fucose [cytosol] + H+ [cytosol]. L-fucose transport via proton symport (periplasm), encoded by WP_056849160.1.
- Fumarate [periplasm] + 2 H+ [periplasm] => Fumarate [cytosol] + 2 H+ [cytosol]. Fumarate transport via proton symport (2 H) (periplasm), encoded by WP_200926421.1.
- D-Galacturonate [periplasm] + H+ [periplasm] => D-Galacturonate [cytosol] + H+ [cytosol]. D-galacturonate transport via proton symport, reversible (periplasm), encoded by WP_056848106.1 or WP_056851237.1.
- D-Galactose [periplasm] + H+ [periplasm] => D-Galactose [cytosol] + H+ [cytosol]. D-galactose transport in via proton symport (periplasm), no gene assigned.
- D-Gluconate [periplasm] + H+ [periplasm] => D-Gluconate [cytosol] + H+ [cytosol]. D-gluconate transport via proton symport, reversible (periplasm), encoded by WP_056851634.1.
- D-Glucuronate [periplasm] + H+ [periplasm] => D-Glucuronate [cytosol] + H+ [cytosol]. D-glucuronate transport via proton symport, reversible (periplasm), encoded by WP_056848106.1 or WP_056851237.1.
- ATP [cytosol] + L-Glutamine [periplasm] + H2O [cytosol] => ADP [cytosol] + L-Glutamine [cytosol] + H+ [cytosol] + Phosphate [cytosol]. L-glutamine transport via ABC system (periplasm) (EC 3.6.3.21), encoded by WP_056851251.1.
- Glutarate [periplasm] + H+ [periplasm] => Glutarate [cytosol] + H+ [cytosol]. Glutarate reversible transport via symport  periplasm, encoded by WP_200926305.1.
- ATP [cytosol] + L-Glutamate [periplasm] + H2O [cytosol] => ADP [cytosol] + L-Glutamate [cytosol] + H+ [cytosol] + Phosphate [cytosol]. L-glutamate transport via ABC system (periplasm) (EC 3.6.3.21), encoded by WP_056850643.1.
- Glycerol [cytosol] <=> Glycerol [periplasm]. Glycerol transport via channel (periplasm), spontaneous (no gene).
- H2O [periplasm] <=> H2O [cytosol]. H2O transport via diffusion (periplasm), encoded by WP_056850053.1 (can also be spontaneous).
- Hydrogen [periplasm] <=> Hydrogen [cytosol]. Hydrogen transport diffusion (periplasm), spontaneous (no gene).
- H+ [periplasm] + Hexanoate (n-C6:0) [periplasm] => H+ [cytosol] + Hexanoate (n-C6:0) [cytosol]. Hexanoate transport via proton symport, reversible (periplasm), no gene assigned.
- ATP [cytosol] + H2O [cytosol] + L-Histidine [periplasm] => ADP [cytosol] + H+ [cytosol] + L-Histidine [cytosol] + Phosphate [cytosol]. L-histidine transport via ABC system (periplasm) (EC 3.6.3.21), encoded by WP_056850033.1.
- H+ [periplasm] + L-Idonate [periplasm] => H+ [cytosol] + L-Idonate [cytosol]. L-idonate transport via proton symport, reversible (periplasm) (EC 3.6.3), encoded by WP_056851634.1.
- H+ [periplasm] + Indole [periplasm] => H+ [cytosol] + Indole [cytosol]. Indole transport via proton symport, irreversible (periplasm), encoded by WP_056848304.1 or (WP_056848303.1 and WP_056850246.1) or (WP_056850246.1 and WP_056850935.1) or (WP_056848303.1 and WP_056850246.1 and WP_056850935.1).
- H+ [periplasm] + Inosine [periplasm] => H+ [cytosol] + Inosine [cytosol]. Inosine transport in via proton symport (periplasm), encoded by WP_056848786.1.
- L-alanine-D-glutamate [periplasm] + H+ [periplasm] => L-alanine-D-glutamate [cytosol] + H+ [cytosol]. L-alanyl-D-glutamate transport in via proton symport (periplasm), encoded by WP_056849366.1.
- L-alanine-L-glutamate [periplasm] + H+ [periplasm] => L-alanine-L-glutamate [cytosol] + H+ [cytosol]. L-alanyl-L-glutamate transport in via proton symport (periplasm), encoded by WP_056849366.1.
- H+ [periplasm] + Lactose [cytosol] => H+ [cytosol] + Lactose [periplasm]. Lactose transport via proton aniport (periplasm), encoded by WP_056851527.1.
- ATP [cytosol] + H2O [cytosol] + L-Lysine [periplasm] => ADP [cytosol] + H+ [cytosol] + L-Lysine [cytosol] + Phosphate [cytosol]. L-lysine transport via ABC system (periplasm) (EC 3.6.3.21), encoded by WP_056849549.1 or WP_056850033.1.
- H+ [periplasm] + L-Lyxose [periplasm] => H+ [cytosol] + L-Lyxose [cytosol]. L-Lyxose transport via proton symport (periplasm), encoded by WP_056851785.1.
- 2 H+ [periplasm] + L-Malate [periplasm] => 2 H+ [cytosol] + L-Malate [cytosol]. Malate transport via proton symport (2 H) (periplasm), encoded by WP_200926421.1.
- 5-Methylcytosine [periplasm] + H+ [periplasm] => 5-Methylcytosine [cytosol] + H+ [cytosol]. Cytosine transport in via proton symport  periplasm, no gene assigned.
- Methanol [periplasm] <=> Methanol [cytosol]. Methanol reversible transport via diffusion (periplasm), spontaneous (no gene).
- ATP [cytosol] + H2O [cytosol] + L-Methionine [periplasm] => ADP [cytosol] + H+ [cytosol] + L-Methionine [cytosol] + Phosphate [cytosol]. L-methionine transport via ABC system (periplasm), encoded by WP_056849569.1 or WP_056851566.1.
- M-Xylene [periplasm] <=> M-Xylene [cytosol]. Passive diffusion, no gene assigned.
- NMN [periplasm] => NMN [cytosol]. NMN permease (periplasm), encoded by WP_056848288.1.
- ATP [cytosol] + H2O [cytosol] + Ornithine [periplasm] => ADP [cytosol] + H+ [cytosol] + Ornithine [cytosol] + Phosphate [cytosol]. Ornithine transport via ABC system (periplasm) (EC 3.6.3.21), encoded by WP_056850033.1.
- Formate [cytosol] + Oxalate [periplasm] <=> Formate [periplasm] + Oxalate [cytosol]. Oxalate:Formate antiporter (periplasm), no gene assigned.
- ATP [cytosol] + H2O [cytosol] + 1,2-didodecanoyl-sn-glycerol 3-phosphate [cytosol] => ADP [cytosol] + H+ [cytosol] + 1,2-didodecanoyl-sn-glycerol 3-phosphate [periplasm] + Phosphate [cytosol]. Phosphatidate transport via ABC system (n-C12:0, periplasm), encoded by WP_056848705.1 or WP_056851117.1 or WP_056851308.1.
- ATP [cytosol] + H2O [cytosol] + 1,2-ditetradecanoyl-sn-glycerol 3-phosphate [cytosol] => ADP [cytosol] + H+ [cytosol] + 1,2-ditetradecanoyl-sn-glycerol 3-phosphate [periplasm] + Phosphate [cytosol]. Phosphatidate transport via ABC system (n-C14:0, periplasm), encoded by WP_056851117.1 or WP_056851308.1.
- ATP [cytosol] + H2O [cytosol] + 1,2-ditetradec-7-enoyl-sn-glycerol 3-phosphate [cytosol] => ADP [cytosol] + H+ [cytosol] + 1,2-ditetradec-7-enoyl-sn-glycerol 3-phosphate [periplasm] + Phosphate [cytosol]. Phosphatidate transport via ABC system (n-C14:1, periplasm), encoded by WP_056851117.1 or WP_056851308.1.
- ATP [cytosol] + H2O [cytosol] + 1,2-dihexadecanoyl-sn-glycerol 3-phosphate [cytosol] => ADP [cytosol] + H+ [cytosol] + 1,2-dihexadecanoyl-sn-glycerol 3-phosphate [periplasm] + Phosphate [cytosol]. Phosphatidate transport via ABC system (n-C16:0, periplasm), encoded by WP_056848705.1 or WP_056851117.1 or WP_056851308.1.
- ATP [cytosol] + H2O [cytosol] + 1,2-dihexadec-9-enoyl-sn-glycerol 3-phosphate [cytosol] => ADP [cytosol] + H+ [cytosol] + 1,2-dihexadec-9-enoyl-sn-glycerol 3-phosphate [periplasm] + Phosphate [cytosol]. Phosphatidate transport via ABC system (n-C16:1, periplasm), encoded by WP_056848705.1 or WP_056851117.1 or WP_056851308.1.
- ATP [cytosol] + H2O [cytosol] + 1,2-dioctadecanoyl-sn-glycerol 3-phosphate [cytosol] => ADP [cytosol] + H+ [cytosol] + 1,2-dioctadecanoyl-sn-glycerol 3-phosphate [periplasm] + Phosphate [cytosol]. Phosphatidate transport via ABC system (n-C18:0, periplasm), encoded by WP_056848705.1 or WP_056851117.1 or WP_056851308.1.
- ATP [cytosol] + H2O [cytosol] + 1,2-dioctadec-11-enoyl-sn-glycerol 3-phosphate [cytosol] => ADP [cytosol] + H+ [cytosol] + 1,2-dioctadec-11-enoyl-sn-glycerol 3-phosphate [periplasm] + Phosphate [cytosol]. Phosphatidate transport via ABC system (n-C18:1, periplasm), encoded by WP_056848705.1 or WP_056851117.1 or WP_056851308.1.
- ATP [cytosol] + H2O [cytosol] + Phosphatidylethanolamine (didodecanoyl, n-C12:0) [cytosol] => ADP [cytosol] + H+ [cytosol] + Phosphatidylethanolamine (didodecanoyl, n-C12:0) [periplasm] + Phosphate [cytosol]. Phosphatidylethanolamine transport via ABC system (n-C12:0, periplasm), encoded by WP_056848705.1 or WP_056851117.1 or WP_056851308.1.
- ATP [cytosol] + H2O [cytosol] + Phosphatidylethanolamine (ditetradec-7-enoyl, n-C14:1) [cytosol] => ADP [cytosol] + H+ [cytosol] + Phosphatidylethanolamine (ditetradec-7-enoyl, n-C14:1) [periplasm] + Phosphate [cytosol]. Phosphatidylethanolamine transport via ABC system (n-C14:1, periplasm), encoded by WP_056848705.1 or WP_056851117.1 or WP_056851308.1.
- ATP [cytosol] + H2O [cytosol] + Phosphatidylethanolamine (dihexadec-9enoyl, n-C16:1) [cytosol] => ADP [cytosol] + H+ [cytosol] + Phosphatidylethanolamine (dihexadec-9enoyl, n-C16:1) [periplasm] + Phosphate [cytosol]. Phosphatidylethanolamine transport via ABC system (n-C16:1, periplasm), encoded by WP_056848705.1 or WP_056851117.1 or WP_056851308.1.
- ATP [cytosol] + H2O [cytosol] + Phosphatidylglycerol (didodecanoyl, n-C12:0) [cytosol] => ADP [cytosol] + H+ [cytosol] + Phosphatidylglycerol (didodecanoyl, n-C12:0) [periplasm] + Phosphate [cytosol]. Phosphatidylglycerol transport via ABC system (n-C12:0, periplasm), encoded by WP_056848705.1 or WP_056851117.1 or WP_056851308.1.
- ATP [cytosol] + H2O [cytosol] + Phosphatidylglycerol (ditetradecanoyl, n-C14:0) [cytosol] => ADP [cytosol] + H+ [cytosol] + Phosphatidylglycerol (ditetradecanoyl, n-C14:0) [periplasm] + Phosphate [cytosol]. Phosphatidylglycerol transport via ABC system (n-C14:0, periplasm), encoded by WP_056848705.1 or WP_056851117.1 or WP_056851308.1.
- ATP [cytosol] + H2O [cytosol] + Phosphatidylglycerol (ditetradec-7-enoyl, n-C14:1) [cytosol] => ADP [cytosol] + H+ [cytosol] + Phosphatidylglycerol (ditetradec-7-enoyl, n-C14:1) [periplasm] + Phosphate [cytosol]. Phosphatidylglycerol transport via ABC system (n-C14:1, periplasm), encoded by WP_056848705.1 or WP_056851117.1 or WP_056851308.1.
- ATP [cytosol] + H2O [cytosol] + Phosphatidylglycerol (dihexadecanoyl, n-C16:0) [cytosol] => ADP [cytosol] + H+ [cytosol] + Phosphatidylglycerol (dihexadecanoyl, n-C16:0) [periplasm] + Phosphate [cytosol]. Phosphatidylglycerol transport via ABC system (n-C16:0, periplasm), encoded by WP_056848705.1 or WP_056851117.1 or WP_056851308.1.
- ATP [cytosol] + H2O [cytosol] + Phosphatidylglycerol (dihexadec-9-enoyl, n-C16:1) [cytosol] => ADP [cytosol] + H+ [cytosol] + Phosphatidylglycerol (dihexadec-9-enoyl, n-C16:1) [periplasm] + Phosphate [cytosol]. Phosphatidylglycerol transport via ABC system (n-C16:1, periplasm), encoded by WP_056848705.1 or WP_056851117.1 or WP_056851308.1.
- ATP [cytosol] + H2O [cytosol] + Phosphatidylglycerol (dioctadecanoyl, n-C18:0) [cytosol] => ADP [cytosol] + H+ [cytosol] + Phosphatidylglycerol (dioctadecanoyl, n-C18:0) [periplasm] + Phosphate [cytosol]. Phosphatidylglycerol transport via ABC system (n-C18:0, periplasm), encoded by WP_056848705.1 or WP_056851117.1 or WP_056851308.1.
- ATP [cytosol] + H2O [cytosol] + Phosphatidylglycerol (dioctadec-11-enoyl, n-C18:1) [cytosol] => ADP [cytosol] + H+ [cytosol] + Phosphatidylglycerol (dioctadec-11-enoyl, n-C18:1) [periplasm] + Phosphate [cytosol]. Phosphatidylglycerol transport via ABC system (n-C18:1, periplasm), encoded by WP_056848705.1 or WP_056851117.1 or WP_056851308.1.
- ATP [cytosol] + H2O [cytosol] + Phosphatidylglycerophosphate (didodecanoyl, n-C12:0) [cytosol] => ADP [cytosol] + H+ [cytosol] + Phosphatidylglycerophosphate (didodecanoyl, n-C12:0) [periplasm] + Phosphate [cytosol]. Phosphatidylglycerophosphate transport via ABC system (n-C12:0, periplasm), encoded by WP_056848705.1 or WP_056851117.1 or WP_056851308.1.
- ATP [cytosol] + H2O [cytosol] + Phosphatidylglycerophosphate (ditetradecanoyl, n-C14:0) [cytosol] => ADP [cytosol] + H+ [cytosol] + Phosphatidylglycerophosphate (ditetradecanoyl, n-C14:0) [periplasm] + Phosphate [cytosol]. Phosphatidylglycerophosphate transport via ABC system (n-C14:0, periplasm), encoded by WP_056848705.1 or WP_056851117.1 or WP_056851308.1.
- ATP [cytosol] + H2O [cytosol] + Phosphatidylglycerophosphate (ditetradec-7-enoyl, n-C14:1) [cytosol] => ADP [cytosol] + H+ [cytosol] + Phosphatidylglycerophosphate (ditetradec-7-enoyl, n-C14:1) [periplasm] + Phosphate [cytosol]. Phosphatidylglycerophosphate transport via ABC system (n-C14:1, periplasm), encoded by WP_056848705.1 or WP_056851117.1 or WP_056851308.1.
- ATP [cytosol] + H2O [cytosol] + Phosphatidylglycerophosphate (dihexadecanoyl, n-C16:0) [cytosol] => ADP [cytosol] + H+ [cytosol] + Phosphatidylglycerophosphate (dihexadecanoyl, n-C16:0) [periplasm] + Phosphate [cytosol]. Phosphatidylglycerophosphate transport via ABC system (n-C16:0, periplasm), encoded by WP_056848705.1 or WP_056851117.1 or WP_056851308.1.
- ATP [cytosol] + H2O [cytosol] + Phosphatidylglycerophosphate (dihexadec-9-enoyl, n-C16:1) [cytosol] => ADP [cytosol] + H+ [cytosol] + Phosphatidylglycerophosphate (dihexadec-9-enoyl, n-C16:1) [periplasm] + Phosphate [cytosol]. Phosphatidylglycerophosphate transport via ABC system (n-C16:1, periplasm), encoded by WP_056848705.1 or WP_056851117.1 or WP_056851308.1.
- ATP [cytosol] + H2O [cytosol] + Phosphatidylglycerophosphate (dioctadecanoyl, n-C18:0) [cytosol] => ADP [cytosol] + H+ [cytosol] + Phosphatidylglycerophosphate (dioctadecanoyl, n-C18:0) [periplasm] + Phosphate [cytosol]. Phosphatidylglycerophosphate transport via ABC system (n-C18:0, periplasm), encoded by WP_056848705.1 or WP_056851117.1 or WP_056851308.1.
- ATP [cytosol] + H2O [cytosol] + Phosphatidylglycerophosphate (dioctadec-11-enoyl, n-C18:1) [cytosol] => ADP [cytosol] + H+ [cytosol] + Phosphatidylglycerophosphate (dioctadec-11-enoyl, n-C18:1) [periplasm] + Phosphate [cytosol]. Phosphatidylglycerophosphate transport via ABC system (n-C18:1, periplasm), encoded by WP_056848705.1 or WP_056851117.1 or WP_056851308.1.
- ATP [cytosol] + H2O [cytosol] + Protoheme [cytosol] => ADP [cytosol] + H+ [cytosol] + Protoheme [periplasm] + Phosphate [cytosol]. Protoheme transport via ABC system (periplasm) (EC 3.6.3.41), encoded by WP_056851339.1.
- H2O [cytosol] + Diphosphate [cytosol] => H+ [periplasm] + 2 Phosphate [cytosol]. Inorganic diphosphatase (one proton translocation) (periplasm) (EC 3.6.1.1), encoded by WP_056849404.1.
- H+ [periplasm] + Propionate (n-C3:0) [periplasm] => H+ [cytosol] + Propionate (n-C3:0) [cytosol]. H+/Propionate symporter (periplasm), no gene assigned.
- ATP [cytosol] + H2O [cytosol] + L-Proline [periplasm] => ADP [cytosol] + H+ [cytosol] + Phosphate [cytosol] + L-Proline [cytosol]. L-proline transport via ABC system (periplasm), encoded by WP_056850033.1 or WP_056850177.1.
- H+ [periplasm] + L-Proline [periplasm] => H+ [cytosol] + L-Proline [cytosol]. L-proline reversible transport via proton symport (periplasm), encoded by WP_056848096.1.
- ATP [cytosol] + H2O [cytosol] + Putrescine [periplasm] => ADP [cytosol] + H+ [cytosol] + Phosphate [cytosol] + Putrescine [cytosol]. Putrescine transport via ABC system (periplasm) (EC 3.6.3.31), encoded by WP_056851578.1.
- H+ [periplasm] + Pyruvate [periplasm] => H+ [cytosol] + Pyruvate [cytosol]. Pyruvate reversible transport via proton symport (periplasm), no gene assigned.
- P-methyltoluene [periplasm] => P-methyltoluene [cytosol]. P methyltoluene passive diffusion, no gene assigned.
- Quinate [periplasm] <=> Quinate [cytosol]. Quinate transport (periplasm), no gene assigned.
- H+ [periplasm] + Quinate [periplasm] => H+ [cytosol] + Quinate [cytosol]. Quinateproton symport transport, encoded by WP_056848096.1.
- ATP [cytosol] + H2O [cytosol] + D-Ribose [periplasm] => ADP [cytosol] + H+ [cytosol] + Phosphate [cytosol] + D-Ribose [cytosol]. D-ribose transport via ABC system (periplasm) (EC 3.6.3.17), encoded by WP_056848358.1 or WP_056850108.1 or WP_056850728.1.
- H+ [periplasm] + L-Rhamnose [periplasm] => H+ [cytosol] + L-Rhamnose [cytosol]. L-rhamnose transport via proton symport (periplasm), encoded by WP_056851785.1.
- ATP [cytosol] + H2O [cytosol] + Salmochelin-S4 [cytosol] => ADP [cytosol] + H+ [cytosol] + Phosphate [cytosol] + Salmochelin-S4 [periplasm]. Salmochelin S4 transport via ABC system periplasm, encoded by WP_056848244.1.
- Salmochelin-SX [periplasm] <=> Salmochelin-SX [cytosol]. Salmochelin SX facilitated transport periplasm, no gene assigned.
- H+ [periplasm] + Shikimate [periplasm] => H+ [cytosol] + Shikimate [cytosol]. Shikimate transport in via proton symport (periplasm), encoded by WP_056848096.1.
- ATP [cytosol] + H2O [cytosol] + Sulfite [periplasm] => ADP [cytosol] + H+ [cytosol] + Phosphate [cytosol] + Sulfite [cytosol]. Sulfite transport via ABC system (periplasm), encoded by WP_056849668.1 or WP_056850957.1.
- H+ [periplasm] + Spermidine [cytosol] => H+ [cytosol] + Spermidine [periplasm]. Spermidine transport out via proton antiport (periplasm), encoded by WP_056850663.1.
- Succinate [periplasm] <=> Succinate [cytosol]. Succinate transport via diffusion in (periplasm), no gene assigned.
- 2 H+ [periplasm] + Succinate [periplasm] => 2 H+ [cytosol] + Succinate [cytosol]. Succinate transport via proton symport (2 H) (periplasm), encoded by WP_200926421.1.
- Thiocyanate [periplasm] <=> Thiocyanate [cytosol]. Thiocyanate transport via diffusion  periplasm to periplasm, spontaneous (no gene).
- H+ [periplasm] + Thymidine [periplasm] => H+ [cytosol] + Thymidine [cytosol]. Thymidine transport in via proton symport (periplasm), encoded by WP_056848786.1.
- 2 4 6 Trinitrotoluene [periplasm] => 2 4 6 Trinitrotoluene [cytosol]. Trinitrotoluene transport via diffusion  periplasm to cytosol  irreversible, no gene assigned.
- H+ [periplasm] + Toluene [periplasm] => H+ [cytosol] + Toluene [cytosol]. Toluene transport in via proton symport, no gene assigned.
- H+ [periplasm] + Tetracycline [periplasm] => H+ [cytosol] + Tetracycline [cytosol]. Tetracycline transport, no gene assigned.
- H+ [periplasm] + Uridine [periplasm] => H+ [cytosol] + Uridine [cytosol]. Uridine transport in via proton symport (periplasm), encoded by WP_056848786.1.
- H+ [periplasm] + Xanthosine [periplasm] => H+ [cytosol] + Xanthosine [cytosol]. Xanthosine transport via proton symport (periplasm), encoded by WP_056848786.1.
- H+ [periplasm] + D-Xylose [periplasm] => H+ [cytosol] + D-Xylose [cytosol]. D-xylose transport in via proton symport (periplasm), encoded by WP_056849129.1 or WP_056851547.1.
- ATP [cytosol] + H2O [cytosol] + (2R,4S)-2-methyl-2,3,3,4-tetrahydroxytetrahydrofuran [periplasm] => ADP [cytosol] + H+ [cytosol] + (2R,4S)-2-methyl-2,3,3,4-tetrahydroxytetrahydrofuran [cytosol] + Phosphate [cytosol]. Autoinducer-2 ABC transporter, no gene assigned.
- (2R,4S)-2-methyl-2,3,3,4-tetrahydroxytetrahydrofuran [cytosol] => (2R,4S)-2-methyl-2,3,3,4-tetrahydroxytetrahydrofuran [periplasm]. Quorum signal AI-2 exporter, encoded by WP_056850036.1.
- L-Arabinose [periplasm] + H+ [periplasm] => L-Arabinose [cytosol] + H+ [cytosol]. L-arabinose transport via proton symport (periplasm), no gene assigned.
- L-Arabinose [cytosol] + H+ [periplasm] => L-Arabinose [periplasm] + H+ [cytosol]. L-arabinose transport via proton antiport (periplasm), encoded by WP_056851527.1.
- L-Arginine [periplasm] + ATP [cytosol] + H2O [cytosol] => ADP [cytosol] + L-Arginine [cytosol] + H+ [cytosol] + Phosphate [cytosol]. L-arginine transport via ABC system (periplasm) (EC 3.6.3.21), encoded by WP_056850033.1.
- L-Arginine [cytosol] + H+ [periplasm] => L-Arginine [periplasm] + H+ [cytosol]. L-arginine transport out via proton antiport (cytoplasm to periplasm), no gene assigned.
- Arsenate [periplasm] + H+ [periplasm] => Arsenate [cytosol] + H+ [cytosol]. Arsenate reversible transport via symport (periplasm), encoded by WP_056850681.1.
- Arsenate [cytosol] + Sodium [periplasm] => Arsenate [periplasm] + Sodium [cytosol]. Arsenate transporter via sodium antiport (periplasm), encoded by WP_056851620.1.
- Cadmium [cytosol] + H+ [periplasm] + Potassium [periplasm] => Cadmium [periplasm] + H+ [cytosol] + Potassium [cytosol]. Cadmium (Cd+2) transport out via proton antiport (periplasm), encoded by WP_056850936.1 or (WP_056849960.1 and WP_056849961.1).
- Potassium [cytosol] + Ammonium [periplasm] => Potassium [periplasm] + Ammonium [cytosol]. Ammonium transport out via K+ antiport (periplasm), encoded by WP_056849407.1.
- Co2+ [cytosol] + H+ [periplasm] + Potassium [periplasm] => Co2+ [periplasm] + H+ [cytosol] + Potassium [cytosol]. Cobalt transport out via proton antiporter (periplasm), encoded by WP_056850936.1 or (WP_056849960.1 and WP_056849961.1).
- Fe2+ [cytosol] + H+ [periplasm] + Potassium [periplasm] => Fe2+ [periplasm] + H+ [cytosol] + Potassium [cytosol]. Iron(II) transport out via antiport (periplasm), encoded by WP_056850936.1 or (WP_056849960.1 and WP_056849961.1).
- Fe2+ [periplasm] + GTP [cytosol] + H2O [cytosol] => Fe2+ [cytosol] + GDP [cytosol] + H+ [cytosol] + Phosphate [cytosol]. Iron (II) transport via ABC system (GTP) (periplasm), encoded by WP_056848351.1 or WP_056850417.1.
- ATP [cytosol] + H2O [cytosol] + Potassium [periplasm] => ADP [cytosol] + H+ [periplasm] + Potassium [cytosol] + Phosphate [cytosol]. H+/K+ gastric/non-gastric P-ATPase and ABC ATPase (periplasm) (EC 3.6.3.10, 3.6.3.12), encoded by WP_056851603.1 and WP_056851808.1.
- H+ [periplasm] + Potassium [periplasm] + Nickel [cytosol] => H+ [cytosol] + Potassium [cytosol] + Nickel [periplasm]. Nickel transport out via antiport (periplasm), encoded by WP_056850936.1 or (WP_056849960.1 and WP_056849961.1).
- H+ [periplasm] + Potassium [periplasm] + Zinc [cytosol] => H+ [cytosol] + Potassium [cytosol] + Zinc [periplasm]. Zinc transport out via antiport (periplasm), encoded by WP_056850936.1 or (WP_056849960.1 and WP_056849961.1).
- ATP [cytosol] + Choline [periplasm] + H2O [cytosol] => ADP [cytosol] + Choline [cytosol] + H+ [cytosol] + Phosphate [cytosol]. Choline transport via ABC system (periplasm), encoded by WP_056850177.1.
- Choline [cytosol] + H+ [periplasm] => Choline [periplasm] + H+ [cytosol]. Choline transport via proton antiport (periplasm), encoded by WP_056850663.1.
- ATP [cytosol] + D-Carnitine [periplasm] + H2O [cytosol] => ADP [cytosol] + D-Carnitine [cytosol] + H+ [cytosol] + Phosphate [cytosol]. D-carnitine transport via ABC system (periplasm), encoded by WP_056850033.1.
- D-Carnitine [cytosol] + L-Carnitine [periplasm] => D-Carnitine [periplasm] + L-Carnitine [cytosol]. L-carnitine/D-carnitine antiporter (periplasm), no gene assigned.
- D-Carnitine [periplasm] + H+ [periplasm] => D-Carnitine [cytosol] + H+ [cytosol]. D-carnitine outward transport (H+ antiport), encoded by WP_056848096.1.
- ATP [cytosol] + Chromate [periplasm] + H2O [cytosol] => ADP [cytosol] + Chromate [cytosol] + H+ [cytosol] + Phosphate [cytosol]. Chromate transport via ABC system (periplasm), encoded by WP_056849668.1 or WP_056850957.1.
- Chromate [cytosol] + H+ [periplasm] => Chromate [periplasm] + H+ [cytosol]. Chromate transport out via proton antiport (cytoplasm to periplasm), encoded by WP_056848791.1.
- D Arabinose [periplasm] + H+ [periplasm] => D Arabinose [cytosol] + H+ [cytosol]. D-arabinose transport via proton symport (periplasm), no gene assigned.
- D Arabinose [cytosol] + H+ [periplasm] => D Arabinose [periplasm] + H+ [cytosol]. D-arabinose transport via proton antiport (periplasm), encoded by WP_056851527.1.
- ATP [cytosol] + Glycine betaine [periplasm] + H2O [cytosol] => ADP [cytosol] + Glycine betaine [cytosol] + H+ [cytosol] + Phosphate [cytosol]. Glycine betaine transport via ABC system (periplasm), encoded by WP_056850033.1 or WP_056850177.1.
- Glycine betaine [cytosol] + H+ [periplasm] => Glycine betaine [periplasm] + H+ [cytosol]. Glycine betaine transport via proton antiport (periplasm), encoded by WP_056850663.1.
- Glycine betaine [periplasm] + H+ [periplasm] => Glycine betaine [cytosol] + H+ [cytosol]. Glycine betaine transport via proton symport (periplasm), encoded by WP_056848096.1.
- Guanosine [periplasm] + H+ [periplasm] => Guanosine [cytosol] + H+ [cytosol]. Guanosine transport in via proton symport (periplasm), encoded by WP_056848786.1.
- Guanosine [cytosol] + H+ [periplasm] => Guanosine [periplasm] + H+ [cytosol]. Guanosine transport out via proton antiport (periplasm), no gene assigned.
- ATP [cytosol] + Reduced glutathione [cytosol] + H2O [cytosol] => ADP [cytosol] + Reduced glutathione [periplasm] + H+ [cytosol] + Phosphate [cytosol]. Glutathione export via ABC system (cytoplasm to periplasm), no gene assigned.
- ATP [cytosol] + Reduced glutathione [periplasm] + H2O [cytosol] => ADP [cytosol] + Reduced glutathione [cytosol] + H+ [cytosol] + Phosphate [cytosol]. Reduced glutathione via ABC system (periplasm), encoded by (WP_056848685.1 and WP_056850258.1 and WP_056851982.1) or (WP_056848685.1 and WP_056850258.1 and WP_056850990.1 and WP_056851982.1).
- H+ [periplasm] + L-Homoserine [cytosol] => H+ [cytosol] + L-Homoserine [periplasm]. L-homoserineserine efflux via proton symport, encoded by WP_056850752.1.
- H+ [periplasm] + L-Homoserine [periplasm] => H+ [cytosol] + L-Homoserine [cytosol]. L homoserine via proton symport, no gene assigned.
- H+ [periplasm] + Melibiose [periplasm] => H+ [cytosol] + Melibiose [cytosol]. Melibiose transport in via symport (periplasm), no gene assigned.
- H+ [periplasm] + Melibiose [cytosol] => H+ [cytosol] + Melibiose [periplasm]. Melibiose transport in via antiport (periplasm), encoded by WP_056851527.1.
- H+ [periplasm] + L-Threonine [cytosol] => H+ [cytosol] + L-Threonine [periplasm]. L-threonine efflux transport via proton antiport (periplasm), encoded by WP_056850752.1.
- H+ [periplasm] + L-Threonine [periplasm] => H+ [cytosol] + L-Threonine [cytosol]. L-threonine reversible transport via proton symport (periplasm), no gene assigned.

Genes: WP_056848096.1, WP_056850624.1, WP_056851634.1, WP_056848786.1, WP_056850036.1, WP_200926305.1, WP_056851982.1, WP_056851527.1, WP_056850033.1, WP_056851620.1, WP_056850681.1, WP_056850643.1, WP_200926421.1, WP_056849010.1, WP_056850936.1, WP_056849960.1, WP_056849961.1, WP_056850177.1, WP_056850663.1, WP_056849668.1, WP_056850957.1, WP_056848791.1, WP_056849930.1, WP_056848351.1, WP_056850417.1, WP_056848244.1, WP_056851108.1, WP_056849160.1, WP_056848106.1, WP_056851237.1, WP_056851251.1, WP_056848685.1, WP_056850258.1, WP_056850990.1, WP_056850053.1, WP_056851603.1, WP_056851808.1, WP_056850752.1, WP_056848304.1, WP_056848303.1, WP_056850246.1, WP_056850935.1, WP_056849366.1, WP_056849549.1, WP_056851785.1, WP_056849569.1, WP_056851566.1, WP_056849407.1, WP_056848288.1, WP_056848705.1, WP_056851117.1, WP_056851308.1, WP_056851339.1, WP_056849404.1, WP_056851578.1, WP_056848358.1, WP_056850108.1, WP_056850728.1, WP_056849129.1, WP_056851547.1